Nucleotide salvage pathway in Streptococcus agalactiae GB00891
Subsystem of AGORA2 Streptococcus agalactiae GB00891, a genome-scale metabolic model of Streptococcus agalactiae GB00891, version 2.01. It holds 4 reactions and 8 genes.

- Adenine + 5-Phospho-alpha-D-ribose 1-diphosphate => AMP + Diphosphate in the cytosol. Adenine Phosphoribosyltransferase (EC 2.4.2.7, 2.4.2.8), encoded by QOR44_RS06015 [WP_000365343.1] or SAG0347_RS118415.
- Guanine + 5-Phospho-alpha-D-ribose 1-diphosphate => GMP + Diphosphate in the cytosol. Guanine Phosphoribosyltransferase (EC 2.4.2.22, 2.4.2.7, 2.4.2.8), encoded by hpt [WP_000892188.1] or SAG0347_RS117155.
- Hypoxanthine + 5-Phospho-alpha-D-ribose 1-diphosphate => IMP + Diphosphate in the cytosol. Hypoxanthine Phosphoribosyltransferase (Hypoxanthine) (EC 2.4.2.8), encoded by hpt [WP_000892188.1] or SAG0347_RS117155.
- 5-Phospho-alpha-D-ribose 1-diphosphate + uracil => Diphosphate + UMP in the cytosol. uracil phosphoribosyltransferase (EC 2.4.2.9), encoded by SAG0347_RS114750 and (upp [WP_000514490.1] or SAG0347_RS115890 or WP_000155913.1 or SAG0347_RS114750).

Genes: QOR44_RS06015, SAG0347_RS118415, hpt, SAG0347_RS117155, SAG0347_RS114750, upp, SAG0347_RS115890, WP_000155913.1